TAURINE AND HYPOTAURINE METABOLISM in an organism or community that the file does not name
Subsystem of reduced_model_CF_WT_P2_Bio143 (LewisLabUCSD/iCHO3K), a genome-scale metabolic model of an organism or community that the file does not name. It holds 7 reactions and 6 genes.

reaction | equation | compartment | EC | gene rule | PMID
3-Sulfino-L-alanine carboxy-lyase | H+ + 3-sulfino-l-alanine => co2 + hypotaurine; 2-aminoethanesulfinic acid | cytosol | 4.1.1.29 | Csad | -
hypotaurine dehydrogenase | h2o + NAD+ + hypotaurine; 2-aminoethanesulfinic acid => H+ + NADH + taurine c2h7no3s | cytosol | - | - | -
taurine transport (sodium symport) (cytosol to peroxisome) | 2 sodium [cytosol] + chloride [cytosol] + taurine c2h7no3s [cytosol] <=> 2 sodium [peroxisome] + chloride [peroxisome] + taurine c2h7no3s [peroxisome] | several | - | Slc6a6 | -
3-Sulfino-L-alanine carboxy-lyase, reversible | H+ + 3-sulfino-l-alanine <=> co2 + hypotaurine; 2-aminoethanesulfinic acid | cytosol | - | Gadl1 or Gad1 or Gad2 | -
cysteinesulfinic acid oxidase | o2 + 2 3-sulfino-l-alanine => 2 l-cysteate | cytosol | - | - | -
3-Sulfoalanine carboxy-lyase | H+ + l-cysteate => co2 + taurine c2h7no3s | cytosol | 4.1.1.15, 4.1.1.29 | Csad or Gad1 | -
Cysteamine dioxygenase | o2 + cysteamine => H+ + hypotaurine; 2-aminoethanesulfinic acid | cytosol | 1.13.11.19 | LOC113833430 | -

Genes: Csad, Gadl1, Gad1, Gad2, LOC113833430, Slc6a6